Organism: Mus musculus
Category: Metabolite Pathway / Metabolic

Description:
A triglyceride (TG, triacylglycerol, TAG, or triacylglyceride) is an ester derived from glycerol and three fatty acids. Triglycerides are the main constituents of body fat in humans and other animals, as well as vegetable fat. They are also present in the blood to enable the bidirectional transference of adipose fat and blood glucose from the liver, and are a major component of human skin oils (Wikipedia). De novo biosynthesis of triglycerides is also known as the phosphatidic acid pathway, and it is mainly associated with the liver and adipose tissue. All membrane-localized enzymes are coloured dark green in the image. First, dihydroxyacetone phosphate (or glycerone phosphate) from glycolysis is used by the cytosolic enzyme glycerol-3-phosphate dehydrogenase [NAD(+)] to synthesize sn-glycerol 3-phosphate. Second, the mitochondrial outer membrane enzyme glycerol-3-phosphate acyltransferase esterifies an acyl-group to the sn-1 position of sn-glycerol 3-phosphate to form 1-acyl-sn-glycerol 3-phosphate (lysophosphatidic acid or LPA). The next three steps are localized to the endoplasmic reticulum membrane. The enzyme 1-acyl-sn-glycerol-3-phosphate acyltransferase converts LPA into phosphatidic acid (1,2-diacyl-sn-glycerol 3-phosphate) by esterifying an acyl-group to the sn-2 position of the glycerol backbone. Next, magnesium-dependent phosphatidate phosphatase catalyzes the conversion of phosphatidic acid into diacylglycerol. Last, the enzyme diacylglycerol O-acyltransferase synthesizes triacylglycerol from diacylglycerol and a fatty acyl-CoA.

Steps:
1. NADH + Dihydroxyacetone phosphate + Hydrogen Ion => NAD + Glycerol 3-phosphate; catalysed by Glycerol-3-phosphate dehydrogenase [NAD(+)], cytoplasmic (Gpd1)
2. Glycerol 3-phosphate + Stearidonoyl-CoA => Coenzyme A + LPA(18:4(6Z,9Z,12Z,15Z)/0:0); catalysed by Glycerol-3-phosphate acyltransferase 1, mitochondrial (Gpam)
3. Transport: LPA(18:4(6Z,9Z,12Z,15Z)/0:0) [Mitochondrial Outer Membrane] => LPA(18:4(6Z,9Z,12Z,15Z)/0:0) [Endoplasmic Reticulum Membrane]
4. LPA(18:4(6Z,9Z,12Z,15Z)/0:0) + Eicosatetraenoyl-CoA => Coenzyme A + PA(18:4(6Z,9Z,12Z,15Z)/20:4(8Z,11Z,14Z,17Z)); catalysed by 1-acyl-sn-glycerol-3-phosphate acyltransferase beta (Agpat2)
5. PA(18:4(6Z,9Z,12Z,15Z)/20:4(8Z,11Z,14Z,17Z)) + Water => DG(18:4(6Z,9Z,12Z,15Z)/20:4(8Z,11Z,14Z,17Z)/0:0) + Phosphate; catalysed by Phosphatidate phosphatase LPIN1 (Lpin1)
6. DG(18:4(6Z,9Z,12Z,15Z)/20:4(8Z,11Z,14Z,17Z)/0:0) + Docosanoyl-CoA => TG(18:4(6Z,9Z,12Z,15Z)/20:4(8Z,11Z,14Z,17Z)/22:0) + Coenzyme A; catalysed by Diacylglycerol O-acyltransferase 1 (Dgat1)

Linked pathways:
Glycolysis via Dihydroxyacetone phosphate

Proteins:
Diacylglycerol O-acyltransferase 1 (Dgat1, Q9Z2A7); Glycerol-3-phosphate acyltransferase 1, mitochondrial (Gpam, Q61586); Phosphatidate phosphatase LPIN1 (Lpin1, Q91ZP3); 1-acyl-sn-glycerol-3-phosphate acyltransferase beta (Agpat2, Q8K3K7); Glycerol-3-phosphate dehydrogenase [NAD(+)], cytoplasmic (Gpd1, P13707)

Metabolites:
Coenzyme A; DG(18:4(6Z,9Z,12Z,15Z)/20:4(8Z,11Z,14Z,17Z)/0:0); Dihydroxyacetone phosphate; Docosanoyl-CoA; Eicosatetraenoyl-CoA; Glycerol 3-phosphate; Hydrogen Ion; LPA(18:4(6Z,9Z,12Z,15Z)/0:0); NAD; NADH; PA(18:4(6Z,9Z,12Z,15Z)/20:4(8Z,11Z,14Z,17Z)); Phosphate; Stearidonoyl-CoA; TG(18:4(6Z,9Z,12Z,15Z)/20:4(8Z,11Z,14Z,17Z)/22:0); Water

References:
PMID 8944226, PMID 3027100, PMID 3755721, PMID 3015943, PMID 11792863, PMID 11138012, PMID 16141072

Pathway: De Novo Triacylglycerol Biosynthesis TG(18:4(6Z,9Z,12Z,15Z)/20:4(8Z,11Z,14Z,17Z)/22:0) (SMP0067370, PW068380)